One subsystem of Generated by homology with MetaCyc database (JunGeng/Microbiota-D3), a genome-scale metabolic model of Clostridium sp. HGF2: 3 reactions and 3 genes.

1. undecaprenyl-phosphate N-acetylglucosaminyl 1-phosphate transferase;UDP-N-acetylglucosaminemdashundecaprenyl-phosphate N-acetylglucosaminephosphotransferase, EC 2.7.8.33
   di-trans,octa-cis-undecaprenyl phosphate + UDP-N-acetyl-alpha-D-glucosamine => N-acetyl-alpha-D-glucosaminyldiphospho-ditrans,octacis-undecaprenol + UMP  (system)
   Genes: WP_008816354.1

2. glycerol-3-phosphate cytidylyltransferase, EC 2.7.7.39
   CTP + sn-glycerol 3-phosphate + H+ => CDP-glycerol + diphosphate  (system)
   Genes: WP_008816554.1

3. poly(glycerol phosphate) teichoic acid transporter
   ATP + H2O => ADP + H+ + phosphate  (system)
   Genes: WP_008816553.1

Genes: WP_008816354.1, WP_008816554.1, WP_008816553.1

Subsystem: poly(glycerol phosphate) wall teichoic acid biosynthesis